One subsystem of Path2Models BMID000000141544, a genome-scale metabolic model of Enterobacter sp. (strain 638): 8 reactions and 9 genes.
The model assigns no subsystems; reactions are grouped by the KEGG pathway of their KEGG reaction, so a group may be only a fragment of its pathway. Arrows are two-way because the pipeline did not curate directions.

1. (S)-3-Hydroxybutanoyl-CoA:NAD+ oxidoreductase, EC 1.1.1.157, 1.1.1.211, 1.1.1.35
   H(+) + NADH(2-) + acetoacetyl-CoA(4-) <=> (S)-3-hydroxybutanoyl-CoA(4-) + NAD(+)  (intracellular)
   Genes: Ent638_2881 or Ent638_3949

2. (S)-3-Hydroxybutanoyl-CoA hydro-lyase, EC 4.2.1.-, 4.2.1.116, 4.2.1.17, 4.2.1.55
   H2O + crotonoyl-CoA(4-) <=> (S)-3-hydroxybutanoyl-CoA(4-)  (intracellular)
   Genes: Ent638_2881 or Ent638_3949

3. Butanoyl-CoA:(acceptor) 2,3-oxidoreductase, EC 1.3.1.44, 1.3.8.1, 1.3.99.2
   H(+) + NADH(2-) + crotonoyl-CoA(4-) <=> butanoyl-CoA + NAD(+)  (intracellular)
   Genes: Ent638_0758

4. Acetyl-CoA:acetyl-CoA C-acetyltransferase, EC 2.3.1.16, 2.3.1.9
   CoA + acetoacetyl-CoA(4-) <=> 2 acetyl-CoA(4-)  (intracellular)
   Genes: Ent638_3299

5. 2-Oxoadipate:lipoamde 2-oxidoreductase(decarboxylating and acceptor-succinylating), EC 1.2.4.2
   2 H(+) + 2-oxoadipate(2-) + Enzyme N6-(lipoyl)lysine <=> CO(2) + [Dihydrolipoyllysine-residue succinyltransferase] S-glutaryldihydrolipoyllysine  (intracellular)
   Genes: Ent638_1226

6. Glutaryl-CoA:dihydrolipoamide S-succinyltransferase, EC 2.3.1.61
   dihydrolipoylprotein + glutaryl-CoA(5-) <=> CoA + [Dihydrolipoyllysine-residue succinyltransferase] S-glutaryldihydrolipoyllysine  (intracellular)
   Genes: Ent638_1227

7. L-lysine carboxy-lyase (cadaverine-forming), EC 4.1.1.18
   H(+) + L-lysinium(1+) <=> CO(2) + cadaverine  (intracellular)
   Genes: Ent638_0724 or MetaCyc_GJC8_827_MONOMER

8. L-Lysine 2,3-aminomutase, EC 5.4.3.2
   L-lysinium(1+) <=> (3S)-3,6-diammoniohexanoate  (intracellular)
   Genes: Ent638_0332

Subsystem: Lysine degradation